Glycine, serine, alanine, and threonine metabolism in an organism or community that the file does not name
Subsystem of Glutamicibacter_sp_S15_bc15_testmultiplegenomes (TheMEMOLab/SalmonMicrobialGenomeAtlas_SMGA), a genome-scale metabolic model of an organism or community that the file does not name. It holds 23 reactions and 38 genes.

- ammonioacetone + H2O + O2 -> Hydrogen peroxide + methylglyoxal + Ammonium in the cytosol. Aminoacetone:Oxygen Oxidoreductase (Deaminating) (Flavin-Containing) (EC 1.4.3.21, 1.4.3.4, 1.4.3.6), encoded by Glutamicibacter_sp._S15_bc15__testmultiplegenomes.RAST.CDS.73 or Glutamicibacter_sp._S15_bc15__testmultiplegenomes.RAST.CDS.3499.
- L-aspartate + ATP -> 4-Phospho-L-aspartate + ADP in the cytosol. aspartate kinase, irreversible, encoded by Glutamicibacter_sp._S15_bc15__testmultiplegenomes.RAST.CDS.847.
- L-Aspartate 4-semialdehyde + NADP+ + phosphate <-> 4-Phospho-L-aspartate + H+ + NADPH in the cytosol. aspartate-semialdehyde dehydrogenase (EC 1.2.1.11), encoded by Glutamicibacter_sp._S15_bc15__testmultiplegenomes.RAST.CDS.3275.
- Choline + NAD+ -> betaine aldehyde + H+ + NADH in the cytosol. choline dehydrogenase (EC 1.1.1, 1.1.1.1), encoded by Glutamicibacter_sp._S15_bc15__testmultiplegenomes.RAST.CDS.648 or Glutamicibacter_sp._S15_bc15__testmultiplegenomes.RAST.CDS.315 or Glutamicibacter_sp._S15_bc15__testmultiplegenomes.RAST.CDS.1696 or Glutamicibacter_sp._S15_bc15__testmultiplegenomes.RAST.CDS.3605 or Glutamicibacter_sp._S15_bc15__testmultiplegenomes.RAST.CDS.312.
- O2 + D-proline -> 1-pyrroline-2-carboxylate + Hydrogen peroxide + H+ in the cytosol. pro-D[c]:oxygen oxidoreductase (deaminating), encoded by Glutamicibacter_sp._S15_bc15__testmultiplegenomes.RAST.CDS.2770 or Glutamicibacter_sp._S15_bc15__testmultiplegenomes.RAST.CDS.2771.
- L-homoserine + NAD+ <-> L-Aspartate 4-semialdehyde + H+ + NADH in the cytosol. homoserine dehydrogenase (NADH), encoded by Glutamicibacter_sp._S15_bc15__testmultiplegenomes.RAST.CDS.1928.
- L-homoserine + NADP+ <-> L-Aspartate 4-semialdehyde + H+ + NADPH in the cytosol. homoserine dehydrogenase (NADPH) (EC 1.1.1.3), encoded by Glutamicibacter_sp._S15_bc15__testmultiplegenomes.RAST.CDS.1928.
- ATP + L-homoserine -> ADP + H+ + O-phosphonato-L-homoserine(2-) in the cytosol. homoserine kinase (EC 2.7.1.39), encoded by Glutamicibacter_sp._S15_bc15__testmultiplegenomes.RAST.CDS.1930.
- H2O + O-phosphonato-L-homoserine(2-) -> phosphate + L-threonine in the cytosol. Threonine Synthase (EC 4.2.3.1), encoded by Glutamicibacter_sp._S15_bc15__testmultiplegenomes.RAST.CDS.1929.
- L-threonine <-> Acetaldehyde + Glycine in the cytosol. Threonine Aldolase, encoded by Glutamicibacter_sp._S15_bc15__testmultiplegenomes.RAST.CDS.2867.
- Glycine + H+ + Lipoylprotein -> S-Aminomethyldihydrolipoylprotein + CO2 in the cytosol. glycine-cleavage complex (EC 1.4.4.2), encoded by Glutamicibacter_sp._S15_bc15__testmultiplegenomes.RAST.CDS.3515.
- S-Aminomethyldihydrolipoylprotein + 5,6,7,8-Tetrahydrofolate -> Dihydrolipolprotein + 5,10-Methylenetetrahydrofolate + Ammonium in the cytosol. glycine cleavage complex (EC 2.1.2.10), encoded by Glutamicibacter_sp._S15_bc15__testmultiplegenomes.RAST.CDS.3514 and Glutamicibacter_sp._S15_bc15__testmultiplegenomes.RAST.CDS.3513.
- Dihydrolipolprotein + NAD+ -> H+ + Lipoylprotein + NADH in the cytosol. glycine-cleavage complex (EC 1.8.1.4), encoded by Glutamicibacter_sp._S15_bc15__testmultiplegenomes.RAST.CDS.1356.
- L-serine + 5,6,7,8-Tetrahydrofolate <-> Glycine + H2O + 5,10-Methylenetetrahydrofolate in the cytosol. Glycine Hydroxymethyltransferase, Reversible (EC 2.1.2.1), encoded by Glutamicibacter_sp._S15_bc15__testmultiplegenomes.RAST.CDS.3621 or Glutamicibacter_sp._S15_bc15__testmultiplegenomes.RAST.CDS.3512.
- Acetyl-CoA + Glycine <-> L-2-amino-3-oxobutanoic acid + CoA in the cytosol. glycine C-acetyltransferase (EC 2.3.1.29, 2.3.1.37), encoded by Glutamicibacter_sp._S15_bc15__testmultiplegenomes.RAST.CDS.1425.
- NAD+ + L-threonine -> L-2-amino-3-oxobutanoic acid + H+ + NADH in the cytosol. L-threonine dehydrogenase (EC 1.1.1.103), encoded by Glutamicibacter_sp._S15_bc15__testmultiplegenomes.RAST.CDS.1424.
- L-threonine -> 2-Oxobutanoate + Ammonium in the cytosol. L-Threonine Deaminase (EC 4.3.1.19), encoded by Glutamicibacter_sp._S15_bc15__testmultiplegenomes.RAST.CDS.1285.
- 3-Phospho-D-glycerate + NAD+ <-> 3-phosphonatooxypyruvate(3-) + H+ + NADH in the cytosol. 3-Phospho-D-glycerateNAD+ 2-oxidoreductase, encoded by Glutamicibacter_sp._S15_bc15__testmultiplegenomes.RAST.CDS.912 or Glutamicibacter_sp._S15_bc15__testmultiplegenomes.RAST.CDS.1199 or Glutamicibacter_sp._S15_bc15__testmultiplegenomes.RAST.CDS.2138 or Glutamicibacter_sp._S15_bc15__testmultiplegenomes.RAST.CDS.2013 or Glutamicibacter_sp._S15_bc15__testmultiplegenomes.RAST.CDS.2080.
- 3-phosphonatooxypyruvate(3-) + L-glutamate -> 2-Oxoglutarate + O-Phospho-L-serine in the cytosol. Phosphoserine Transaminase (EC 2.6.1.52), encoded by Glutamicibacter_sp._S15_bc15__testmultiplegenomes.RAST.CDS.1096.
- H2O + O-Phospho-L-serine -> phosphate + L-serine in the cytosol. Phosphoserine Phosphatase (L-Serine) (EC 3.1.3.3), encoded by Glutamicibacter_sp._S15_bc15__testmultiplegenomes.RAST.CDS.3358 or Glutamicibacter_sp._S15_bc15__testmultiplegenomes.RAST.CDS.2333.
- Pyruvate + L-serine <-> L-alanine + 3-hydroxypyruvate in the cytosol. serine-pyruvate aminotransferase (EC 2.6.1.51), encoded by Glutamicibacter_sp._S15_bc15__testmultiplegenomes.RAST.CDS.1674.
- H2O + O2 + Sarcosine -> formaldehyde + Glycine + Hydrogen peroxide in the cytosol. sarcosine oxidase (EC 1.5.3.1), encoded by Glutamicibacter_sp._S15_bc15__testmultiplegenomes.RAST.CDS.3619 or Glutamicibacter_sp._S15_bc15__testmultiplegenomes.RAST.CDS.3895 or (Glutamicibacter_sp._S15_bc15__testmultiplegenomes.RAST.CDS.3620 and Glutamicibacter_sp._S15_bc15__testmultiplegenomes.RAST.CDS.3618) or Glutamicibacter_sp._S15_bc15__testmultiplegenomes.RAST.CDS.3617.
- L-Allo-threonine -> Acetaldehyde + Glycine in the cytosol. L-allo-Threonine Aldolase, encoded by Glutamicibacter_sp._S15_bc15__testmultiplegenomes.RAST.CDS.2867.